A KEGG organism pathway
Organism: Salmonella enterica subsp. enterica serovar Typhi CT18 (Prokaryotes > Bacteria > Enterobacteria > Salmonella)
The steps and any description are KEGG's general ones. This genome's genes are matched to them by orthology.

## Genes
* rpsA (STY0981): 30S ribosomal protein S1 [K02945]
* rpsB (STY0239): 30S ribosomal protein S2 [K02967]
* rpsC (STY4364): 30S ribosomal subunit protein S3 [K02982]
* rpsD (STY4382): 30S ribosomal subunit protein S4 [K02986]
* rpsE (STY4375): 30S ribosomal subunit protein S5 [K02988]
* rpsF (STY4747): 30s ribosomal protein S6 [K02990]
* rpsG (STY4351): 30S ribosomal subunit protein S7 [K02992]
* rpsH (STY4372): 30S ribosomal subunit protein S8 [K02994]
* rpsI (STY3524): 30S ribosomal subunit protein S9 [K02996]
* rpsJ (STY4357): 30S ribosomal subunit protein S10 [K02946]
* rpsK (STY4381): 30S ribosomal subunit protein S11 [K02948]
* rpsL (STY4350): 30S ribosomal subunit protein S12 [K02950]
* rpsM (STY4380): 30S ribosomal subunit protein S13 [K02952]
* rpsN (STY4371): 30S ribosomal subunit protein S14 [K02954]
* rpsO (STY3464): 30S ribosomal subunit protein S15 [K02956]
* rpsP (STY2863): 30S ribosomal subunit protein S16 [K02959]
* rpsQ (STY4367): 30S ribosomal subunit protein S17 [K02961]
* rpsR (STY4749): 30s ribosomal subunit protein S18 [K02963]
* rpsS (STY4362): 30S ribosomal subunit protein S19 [K02965]
* rpsT (STY0052): 30S ribosomal protein S20 [K02968]
* rpsU (STY3388): 30S ribosomal subunit protein S21 [K02970]
* rplA (STY3735): 50S ribosomal subunit protein L1 [K02863]
* rplB (STY4361): 50S ribosomal subunit protein L2 [K02886]
* rplC (STY4358): 50S ribosomal subunit protein L3 [K02906]
* rplD (STY4359): 50S ribosomal subunit protein L4 [K02926]
* rplE (STY4370): 50S ribosomal subunit protein L5 [K02931]
* rplF (STY4373): 50S ribosomal subunit protein L6 [K02933]
* rplL (STY3733): 50S ribosomal subunit protein L7/L12 [K02935]
* rplI (STY4750): 50s ribosomal subunit protein L9 [K02939]
* rplJ (STY3734): 50S ribosomal subunit protein L10 [K02864]
* rplK (STY3736): 50S ribosomal subunit protein L11 [K02867]
* rplM (STY3525): 50S ribosomal subunit protein L13 [K02871]
* rplN (STY4368): 50S ribosomal subunit protein L14 [K02874]
* rplO (STY4377): 50S ribosomal subunit protein L15 [K02876]
* rplP (STY4365): 50S ribosomal subunit protein L16 [K02878]
* rplQ (STY4384): 50S ribosomal subunit protein L17 [K02879]
* rplR (STY4374): 50S ribosomal subunit protein L18 [K02881]
* rplS (STY2860): 50S ribosomal subunit protein L19 [K02884]
* rplT (STY1775): 50S ribosomal subunit protein L20 [K02887]
* rplU (STY3483): 50S ribosomal subunit protein L21 [K02888]
* rplV (STY4363): 50S ribosomal subunit protein L22 [K02890]
* rplW (STY4360): 50S ribosomal subunit protein L23 [K02892]
* rplX (STY4369): 50S ribosomal subunit protein L24 [K02895]
* rplY (STY2461): 50s ribosomal protein L25 [K02897]
* rpmA (STY3482): 50S ribosomal subunit protein L27 [K02899]
* rpmB (STY4066): 50S ribosomal subunit protein L28 [K02902]
* rpmC (STY4366): 50S ribosomal subunit protein L29 [K02904]
* rpmD (STY4376): 50S ribosomal subunit protein L30 [K02907]
* rpmE2 (STY0512): 50S ribosomal protein L31 type B [K02909]
* rpmE (STY3774): 50S ribosomal protein L31 [K02909]
* rpmF (STY1230): 50S ribosomal protein L32 [K02911]
* rpmG (STY4067): 50S ribosomal subunit protein L33 [K02913]
* rpmH (STY3939A): 50s ribosomal protein l34 [K02914]
* rpmI (STY1776): 50S ribosomal subunit protein L35 [K02916]
* rpmJ2 (STY0513): 50S ribosomal protein L36 [K02919]
* rpmJ (STY4379): 50S ribosomal protein L36 [K02919]
* 16S_rRNA (STYr001): 16S ribosomal RNA [K01977]
* 16S_rRNA (STYr006): 16S ribosomal RNA [K01977]
* 16S_rRNA (STYr010): 16S ribosomal RNA [K01977]
* 16S_rRNA (STYr013): 16S ribosomal RNA [K01977]
* 16S_rRNA (STYr016): 16S ribosomal RNA [K01977]
* 16S_rRNA (STYr019): 16S ribosomal RNA [K01977]
* 16S_rRNA (STYr020): 16S ribosomal RNA [K01977]
* 23S_rRNA (STYr005): 23S ribosomal RNA [K01980]
* 23S_rRNA (STYr009): 23S ribosomal RNA [K01980]
* 23S_rRNA (STYr012): 23S ribosomal RNA [K01980]
* 23S_rRNA (STYr015): 23S ribosomal RNA [K01980]
* 23S_rRNA (STYr018): 23S ribosomal RNA [K01980]
* 23S_rRNA (STYr021): 23S ribosomal RNA [K01980]
* 23S_rRNA (STYr002): 23S ribosomal RNA [K01980]
* 5S_rRNA (STYr003): 5S ribosomal RNA [K01985]
* 5S_rRNA (STYr004): 5S ribosomal RNA [K01985]
* 5S_rRNA (STYr007): 5S ribosomal RNA [K01985]
* 5S_rRNA (STYr008): 5S ribosomal RNA [K01985]
* 5S_rRNA (STYr011): 5S ribosomal RNA [K01985]
* 5S_rRNA (STYr014): 5S ribosomal RNA [K01985]
* 5S_rRNA (STYr017): 5S ribosomal RNA [K01985]
* 5S_rRNA (STYr022): 5S ribosomal RNA [K01985]

Name of this pathway: Ribosome - Salmonella enterica subsp. enterica serovar Typhi CT18
KEGG pathway sty03010
Class: Genetic Information Processing > Translation
